One subsystem of Path2Models BMID000000141150, a genome-scale metabolic model of Candidatus Nitrospira defluvii: 19 reactions and 22 genes.
The model assigns no subsystems; reactions are grouped by the KEGG pathway of their KEGG reaction, so a group may be only a fragment of its pathway. Arrows are two-way because the pipeline did not curate directions.

reaction | equation | compartment | EC | gene rule | PMID
Acetyl-CoA:acetyl-CoA C-acetyltransferase | CoA + acetoacetyl-CoA(4-) <-> 2 acetyl-CoA(4-) | intracellular | 2.3.1.16, 2.3.1.9 | NIDE3104 or NIDE3116 | -
1-Deoxy-D-xylulose-5-phosphate pyruvate-lyase (carboxylating) | H(+) + pyruvate + D-glyceraldehyde 3-phosphate <-> CO(2) + 1-deoxy-D-xylulose 5-phosphate(2-) | intracellular | 2.2.1.7 | NIDE0869 or MetaCyc_GI4U_856_MONOMER | -
1-Deoxy-D-xylulose-5-phosphate isomeroreductase | H(+) + NADPH + 1-deoxy-D-xylulose 5-phosphate(2-) <-> 2-C-methyl-D-erythritol 4-phosphate(2-) + NADP(+) | intracellular | 1.1.1.267 | NIDE1511 or MetaCyc_GI4U_1488_MONOMER | -
CTP: 2-C-Methyl-D-erythritol 4-phosphate cytidylyltransferase | H(+) + diphosphate(3-) + 4-CDP-2-C-methyl-D-erythritol(2-) <-> H(+) + 2-C-methyl-D-erythritol 4-phosphate(2-) + CTP(3-) | intracellular | 2.7.7.60 | NIDE2977 or MetaCyc_GI4U_2921_MONOMER | -
dimethyallyl diphosphate:NADP+ oxidoreductase | Dimethylallyl diphosphate + H2O + NADP(+) <-> H(+) + NADPH + 1-hydroxy-2-methyl-2-(E)-butenyl 4-diphosphate | intracellular | 1.17.1.2 | NIDE0859 or MetaCyc_GI4U_846_MONOMER | -
(E)-4-hydroxy-3-methylbut-2-en-1-yl-diphosphate:oxidized ferredoxin oxidoreductase (hydrating) | H(+) + 2-C-methyl-D-erythritol 2,4-cyclic diphosphate(2-) + 2 reduced ferredoxin <-> 2 oxidized ferredoxin + H2O + 1-hydroxy-2-methyl-2-(E)-butenyl 4-diphosphate | intracellular | 1.17.7.1 | NIDE0870 or MetaCyc_GI4U_857_MONOMER | -
R08210 | Dimethylallyl diphosphate + H2O + NAD(+) <-> H(+) + NADH(2-) + 1-hydroxy-2-methyl-2-(E)-butenyl 4-diphosphate | intracellular | 1.17.1.2 | NIDE0859 | -
isopentenyl-diphosphate:NAD(P)+ oxidoreductase | H2O + NADP(+) + Isopentenyl diphosphate <-> H(+) + NADPH + 1-hydroxy-2-methyl-2-(E)-butenyl 4-diphosphate | intracellular | 1.17.1.2 | NIDE0859 or MetaCyc_GI4U_846_MONOMER | -
isopentenyl-diphosphate:NAD+ oxidoreductase | H2O + NAD(+) + Isopentenyl diphosphate <-> H(+) + NADH(2-) + 1-hydroxy-2-methyl-2-(E)-butenyl 4-diphosphate | intracellular | 1.17.1.2 | NIDE0859 | -
2-trans,6-trans-farnesol:NADP+ 1-oxidoreductase | H(+) + (2E,6E)-farnesal + NADPH <-> (2E,6E)-farnesol + NADP(+) | intracellular | 1.1.1.216 | - | -
geranylgeranyl reductase | H(+) + Geranylgeranyl diphosphate + 3 NADPH <-> 3 NADP(+) + Phytyl diphosphate | intracellular | 1.3.1.83 | MetaCyc_GI4U_839_MONOMER | -
ATP:4-(Cytidine 5'-diphospho)-2-C-methyl-D-erythritol 2-phosphotransferase | H(+) + 4-CDP-2-C-methyl-D-erythritol 2-phosphate + ADP <-> 4-CDP-2-C-methyl-D-erythritol(2-) + ATP | intracellular | 2.7.1.148 | NIDE0780 or MetaCyc_GI4U_768_MONOMER | -
2-Phospho-4-(cytidine 5'-diphospho)-2-C-methyl-D-erythritol CMP-lyase (cyclizing) | 4-CDP-2-C-methyl-D-erythritol 2-phosphate <-> 2-C-methyl-D-erythritol 2,4-cyclic diphosphate(2-) + CMP | intracellular | 4.6.1.12 | NIDE2976 or MetaCyc_GI4U_2920_MONOMER | -
Isopentenyl-diphosphate delta3-delta2-isomerase | Dimethylallyl diphosphate <-> Isopentenyl diphosphate | intracellular | 5.3.3.2 | - | -
GPPSYN-RXN | Dimethylallyl diphosphate + Isopentenyl diphosphate <-> Geranyl diphosphate + diphosphate(3-) | intracellular | 2.5.1.1, 2.5.1.10, 2.5.1.29 | NIDE0701 | -
Geranyl-diphosphate:isopentenyl-diphosphate geranyltrans-transferase | Geranyl diphosphate + Isopentenyl diphosphate <-> diphosphate(3-) + Farnesyl diphosphate | intracellular | 2.5.1.1, 2.5.1.10, 2.5.1.29 | NIDE0701 or MetaCyc_GI4U_690_MONOMER | -
(2E,6E)-farnesyl-diphosphate:isopentenyl-diphosphate cistransferase (adding 8 isopentenyl units) | Farnesyl diphosphate + 8 Isopentenyl diphosphate <-> 8 diphosphate(3-) + Undecaprenyl diphosphate | intracellular | 2.5.1.31 | NIDE1513 or MetaCyc_GI4U_1490_MONOMER | -
trans,trans-Farnesyl-diphosphate:isopentenyl-diphosphate farnesyltranstransferase | Farnesyl diphosphate + Isopentenyl diphosphate <-> diphosphate(3-) + Geranylgeranyl diphosphate | intracellular | 2.5.1.29 | NIDE0701 | -
(2E,6E)-farnesyl-diphosphate:isopentenyl-diphosphate farnesyltranstransferase (adding 5 isopentenyl units) | Farnesyl diphosphate + 5 Isopentenyl diphosphate <-> 5 diphosphate(3-) + all-trans-Octaprenyl diphosphate | intracellular | 2.5.1.90 | NIDE3385 | -

Genes: NIDE3104, NIDE3116, NIDE0869, MetaCyc_GI4U_856_MONOMER, NIDE1511, MetaCyc_GI4U_1488_MONOMER, NIDE2977, MetaCyc_GI4U_2921_MONOMER, NIDE0780, MetaCyc_GI4U_768_MONOMER, NIDE2976, MetaCyc_GI4U_2920_MONOMER, NIDE0870, MetaCyc_GI4U_857_MONOMER, NIDE0859, MetaCyc_GI4U_846_MONOMER, NIDE0701, MetaCyc_GI4U_690_MONOMER, NIDE1513, MetaCyc_GI4U_1490_MONOMER, NIDE3385, MetaCyc_GI4U_839_MONOMER

Subsystem: Terpenoid backbone biosynthesis